AA5 (Toepfer-Lab/C7-maize-syncom): Anaplerotic Reactions
Organism: an organism or community that the file does not name
7 reactions and 8 genes.
The model file names no subsystems; reactions are grouped by the subsystem or pathway that their identifiers have in BiGG, VMH, KEGG or MetaCyc, so a group may be only a fragment of its pathway.

1. Isocitrate lyase, EC 4.1.3.1
   Isocitrate → Glyoxylate + Succinate  (cytosol)
   Genes: WP_079243025.1

2. Malate synthase, EC 2.3.3.9
   Acetyl-CoA + Glyoxylate + H2O → CoA + H+ + L-Malate  (cytosol)
   Genes: WP_079243026.1

3. Malic enzyme (NADP), EC 1.1.1.40
   L-Malate + NADP+ → CO2 + NADPH + Pyruvate  (cytosol)
   Genes: WP_079240385.1

4. Inorganic diphosphatase, EC 3.6.1.1
   H2O + Diphosphate → H+ + 2 Phosphate  (cytosol)
   Genes: WP_047375226.1 or WP_079240432.1 or WP_079243700.1

5. Inorganic triphosphatase, EC 3.6.1.25
   H2O + Inorganic triphosphate → H+ + Phosphate + Diphosphate  (cytosol)
   Genes: WP_079243700.1

6. Phosphoenolpyruvate carboxylase, EC 4.1.1.31
   CO2 + H2O + Phosphoenolpyruvate → H+ + Oxaloacetate + Phosphate  (cytosol)
   Genes: WP_079241186.1

7. Phosphoenolpyruvate carboxykinase, EC 4.1.1.49
   ATP + Oxaloacetate → ADP + CO2 + Phosphoenolpyruvate  (cytosol)
   Genes: WP_079240179.1